AGORA 1.03 Succinatimonas hippei YIT 12066: Lysine metabolism
Organism: Succinatimonas hippei YIT 12066
9 reactions and 9 genes.

- 6-amino-2-oxohexanoic acid ⇌ 1-piperideine-2-carboxylate + H2O in the cytosol. 6-Amino-2-oxohexanoate cyclation, no gene assigned.
- L-Aspartate 4-semialdehyde + pyruvate → 2,3-Dihydrodipicolinate + 2 H2O + H+ in the cytosol. dihydrodipicolinate synthase, encoded by 762983.3.peg.1623 or 762983.3.peg.1855 or 762983.3.peg.773 or 762983.3.peg.833.
- 2,3-Dihydrodipicolinate + H+ + NADPH → NADP+ + 2,3,4,5-Tetrahydrodipicolinate in the cytosol. dihydrodipicolinate reductase (NADPH) (EC 1.3.1.26), encoded by 762983.3.peg.1788.
- H2O + Succinyl-CoA + 2,3,4,5-Tetrahydrodipicolinate → CoA + N-Succinyl-2-L-amino-6-oxoheptanedioate in the cytosol. tetrahydrodipicolinate succinylase (EC 2.3.1.117), encoded by 762983.3.peg.797.
- 2-Oxoglutarate + N-Succinyl-LL-2,6-diaminoheptanedioate ⇌ L-glutamate(1-) + N-Succinyl-2-L-amino-6-oxoheptanedioate in the cytosol. succinyldiaminopimelate transaminase (EC 2.6.1.17), no gene assigned.
- L-2-Amino-6-oxopimelate → H2O + H+ + 2,3,4,5-Tetrahydrodipicolinate in the cytosol. L-2-Amino-6-oxopimelate conversion to 2,3,4,5-Tetrahydrodipicolinate (spontaneous), no gene assigned.
- H2O + N-Succinyl-LL-2,6-diaminoheptanedioate → LL-2,6-Diaminoheptanedioate + Succinate in the cytosol. succinyl-diaminopimelate desuccinylase (EC 3.5.1.18), encoded by 762983.3.peg.1654.
- LL-2,6-Diaminoheptanedioate ⇌ meso-2,6-Diaminoheptanedioate in the cytosol. diaminopimelate epimerase (EC 5.1.1.7), encoded by 762983.3.peg.334.
- meso-2,6-Diaminoheptanedioate + H+ → CO2 + L-lysinium(1+) in the cytosol. diaminopimelate decarboxylase (EC 4.1.1.20), encoded by 762983.3.peg.478.